# Cardiolipin Biosynthesis CL(i-14:0/22:0/22:0/i-22:0) (PW255144)

Organism: Homo sapiens
Category: Metabolic

## Description
Cardiolipin (CL) is an important component of the inner mitochondrial membrane where it constitutes about 20% of the total lipid composition. It is essential for the optimal function of numerous enzymes that are involved in mitochondrial energy metabolism (Wikipedia). Cardiolipin biosynthesis occurs mainly in the mitochondria, but there also exists an alternative synthesis route for CDP-diacylglycerol that takes place in the endoplasmic reticulum. This second route may supplement this pathway. All membrane-localized enzymes are coloured dark green in the image. First, dihydroxyacetone phosphate (or glycerone phosphate) from glycolysis is used by the cytosolic enzyme glycerol-3-phosphate dehydrogenase [NAD(+)] to synthesize sn-glycerol 3-phosphate. Second, the mitochondrial outer membrane enzyme glycerol-3-phosphate acyltransferase esterifies an acyl-group to the sn-1 position of sn-glycerol 3-phosphate to form 1-acyl-sn-glycerol 3-phosphate (lysophosphatidic acid or LPA). Third, the enzyme 1-acyl-sn-glycerol-3-phosphate acyltransferase converts LPA into phosphatidic acid (PA or 1,2-diacyl-sn-glycerol 3-phosphate) by esterifying an acyl-group to the sn-2 position of the glycerol backbone. PA is then transferred to the inner mitochondrial membrane to continue cardiolipin synthesis. Fourth, magnesium-dependent phosphatidate cytidylyltransferase catalyzes the conversion of PA into CDP-diacylglycerol. Fifth, CDP-diacylglycerol--glycerol-3-phosphate 3-phosphatidyltransferase synthesizes phosphatidylglycerophosphate (PGP). Sixth, phosphatidylglycerophosphatase and protein-tyrosine phosphatase dephosphorylates PGP to form phosphatidylglycerol (PG). Last, cardiolipin synthase catalyzes the synthesis of cardiolipin by transferring a phosphatidyl group from a second CDP-diacylglycerol to PG. It requires a divalent metal cation cofactor.

## Reactions among these elements
1. Dihydroxyacetone phosphate + NADH => Glycerol 3-phosphate + NAD; enzyme: Glycerol-3-phosphate dehydrogenase [NAD(+)], cytoplasmic (GPD1)
2. Isotetradecanoyl-CoA + Glycerol 3-phosphate => Coenzyme A + LysoPA(i-14:0/0:0); enzyme: Glycerol-3-phosphate acyltransferase (GPAM)

## Proteins
Glycerol-3-phosphate dehydrogenase [NAD(+)], cytoplasmic (GPD1, P21695); 1-Acyl-sn-glycerol-3-phosphate acyltransferase epsilon (AGPAT5, Q9NUQ2); Phosphatidate cytidylyltransferase 2 (CDS2, O95674); CDP-diacylglycerol--glycerol-3-phosphate 3-phosphatidyltransferase, mitochondrial (PGS1, Q32NB8); Phosphatidylglycerophosphatase and protein-tyrosine phosphatase 1 (PTPMT1, Q8WUK0); Cardiolipin synthase (CRLS1, Q9UJA2); Glycerol-3-phosphate acyltransferase

## Genes in the diagram
GPAM

## Metabolites
Coenzyme A; Cytidine monophosphate; Cytidine triphosphate; Dihydroxyacetone phosphate; Docosanoyl-CoA; Glycerol 3-phosphate; Hydrogen Ion; Isotetradecanoyl-CoA; LysoPA(i-14:0/0:0); NAD; NADH; PG(16:0/16:0); Phosphate; Pyrophosphate; Water

## References
PMID 16678169, PMID 21173190, PMID 22409430, PMID 16460752